Pantothenate and CoA biosynthesis in Alloiococcus otitis ATCC 51267
Subsystem of 883081.3 (emmamglass/ProbioticsAndWomensHealth), a genome-scale metabolic model of Alloiococcus otitis ATCC 51267. It holds 8 reactions and 5 genes.
The model file names no subsystems; reactions are grouped by the subsystem or pathway that their identifiers have in BiGG, VMH, KEGG or MetaCyc, so a group may be only a fragment of its pathway.
Identifiers like jpo:G7058_07035 are KEGG genes, often of other species, which seem to stand in for this genome's matching genes.

reaction | equation | compartment | EC | gene rule | PMID
CoA:apo-[acyl-carrier-protein] pantetheinephosphotransferase | apo-ACP + CoA <-> Adenosine 3-5-bisphosphate + ACP | cytosol | 2.7.8.-, 2.7.8.7 | jpo:G7058_07035 | -
ATP:pantothenate 4'-phosphotransferase | Pantetheine + ATP <-> Phosphopantetheine + ADP + H+ | cytosol | 2.7.1.33, 2.7.1.34 | dpm:FNV33_07515 | -
Pantetheine-Phosphate Adenylyltransferase | ATP + Phosphopantetheine -> PPi + Dephospho-CoA | cytosol | 2.7.7.3 | dpm:FNV33_06465 | -
Dephospho-Coa Kinase | Dephospho-CoA + ATP -> ADP + CoA + H+ | cytosol | 2.7.1.24 | cml:BN424_1144 | -
ATP:pantothenate 4'-phosphotransferase | PAN + ATP <-> ADP + H+ + 4-phosphopantothenate | cytosol | 2.7.1.33 | dpm:FNV33_07515 | -
(R)-4'-Phosphopantothenate:L-Cysteine Ligase | 4-phosphopantothenate + CTP + L-Cysteine -> PPi + CMP + 2 H+ + (R)-4'-Phosphopantothenoyl-L-cysteine | cytosol | 6.3.2.5 | marr:BKP56_08325 | -
N-[(R)-4'-Phosphopantothenoyl]-L-cysteine carboxy-lyase | (R)-4'-Phosphopantothenoyl-L-cysteine + H+ -> Phosphopantetheine + CO2 | cytosol | 4.1.1.36 | marr:BKP56_08325 | -
ATP:pantothenate 4'-phosphotransferase | N-Pantothenoylcysteine + ATP <-> ADP + H+ + (R)-4'-Phosphopantothenoyl-L-cysteine | cytosol | 2.7.1.33 | dpm:FNV33_07515 | -

Genes: cml:BN424_1144, jpo:G7058_07035, marr:BKP56_08325, dpm:FNV33_07515, dpm:FNV33_06465